Weissella_confusa_MAG_01__testmultiplegenomes_RAST_fbamodel_SEED_model (TheMEMOLab/SalmonMicrobialGenomeAtlas_SMGA): genome-scale metabolic model of Weissella confusa
File Weissella_confusa_MAG_01__testmultiplegenomes.RAST.fbamodel.sbml in the GitHub repository TheMEMOLab/SalmonMicrobialGenomeAtlas_SMGA.

The model has 772 reactions, 907 metabolites and 388 genes. Metabolites by compartment: cytosol_0 655, extracellular_0 252.
The model file names no subsystems; reactions are grouped by the subsystem or pathway that their identifiers have in BiGG, VMH, KEGG or MetaCyc, so a group may be only a fragment of its pathway.

Subsystems (reactions, genes):
- Reactions with no subsystem: 142, 145
- Transport: 140, 82
- Exchange and demand reactions: 128, 0
- Purine metabolism: 47, 33
- Pyrimidine metabolism: 36, 27
- Fatty acid biosynthesis: 35, 16
- Lipopolysaccharide biosynthesis: 18, 2
- Glycolysis / Gluconeogenesis: 15, 13
- Terpenoid backbone biosynthesis: 13, 2
- Porphyrin and chlorophyll metabolism: 12, 0
- Pentose phosphate pathway: 11, 11
- Ubiquinone and other terpenoid-quinone biosynthesis: 10, 4
- Cysteine and methionine metabolism: 8, 6
- Amino sugar and nucleotide sugar metabolism: 8, 5
- Peptidoglycan biosynthesis: 7, 7
- Nicotinate and nicotinamide metabolism: 7, 5
- Riboflavin metabolism: 6, 5
- Lysine biosynthesis: 6, 4
- Pantothenate and CoA biosynthesis: 6, 3
- Arginine and proline metabolism: 6, 4
- One carbon pool by folate: 6, 5
- Alanine, aspartate and glutamate metabolism: 6, 11
- Streptomycin biosynthesis: 5, 2
- biotin biosynthesis I: 5, 4
- Glycerophospholipid metabolism: 4, 2
- Glutathione metabolism: 4, 4
- Pentose and glucuronate interconversions: 4, 7
- Galactose metabolism: 4, 3
- Methane metabolism: 3, 2
- Butanoate metabolism: 3, 4
- Glycine, serine and threonine metabolism: 3, 3
- Starch and sucrose metabolism: 3, 4
- D-Alanine metabolism: 3, 4
- Biotin metabolism: 3, 1
- D-Glutamine and D-glutamate metabolism: 3, 2
- Phenylalanine metabolism: 2, 2
- Carbon fixation in photosynthetic organisms: 2, 2
- Pyruvate metabolism: 2, 2
- Fructose and mannose metabolism: 2, 2
- Glycerolipid metabolism: 2, 3
- superpathway of chorismate metabolism: 2, 2
- Folate biosynthesis: 2, 2
- Glyoxylate and dicarboxylate metabolism: 2, 1
- Synthesis and degradation of ketone bodies: 2, 2
- Vitamin B6 metabolism: 2, 2
- Thiamine metabolism: 2, 1
- Valine, leucine and isoleucine biosynthesis: 2, 1
- Propanoate metabolism: 2, 3
- Lipid A-core biosynthesis (E. coli K-12): 2, 0
- Benzoate degradation: 1, 1
- Taurine and hypotaurine metabolism: 1, 1
- 1,3-propanediol biosynthesis (engineered): 1, 1
- ATP biosynthesis: 1, 10
- superpathway of methylglyoxal degradation: 1, 1
- aerobic respiration I (cytochrome c): 1, 2
- Fatty acid elongation: 1, 1
- pentose phosphate pathway (oxidative branch) I: 1, 1
- methanogenesis from H2 and CO2: 1, 2
- S-adenosyl-L-methionine cycle I: 1, 2
- Nitrogen metabolism: 1, 0
- Fatty Acid Degradation: 1, 1
- Valine, leucine and isoleucine degradation: 1, 1
- Lysine degradation: 1, 0
- rubber biosynthesis: 1, 1
- glycerol degradation V: 1, 1
- heterolactic fermentation: 1, 2
- Tryptophan metabolism: 1, 0
- 9-decynoate biosynthesis: 1, 2
- L-lysine degradation VII: 1, 0
- glycogen degradation I: 1, 2
- iron reduction and absorption: 1, 0
- superpathway of (Kdo)2-lipid A biosynthesis: 1, 0
- long-chain fatty acid activation: 1, 0

Biomass reaction GramNegativeBiomass auto biomass: 0.00280616 UDP-N-acetylglucosamine + 0.00280616 10-Formyltetrahydrofolate + 0.0311453 Phosphatidylglycerol dioctadecanoyl + 0.00280616 Co2+ + 0.427934 L-Alanine + 0.00280616 FMN + 0.184355 L-Proline + 0.135407 GTP + 0.241799 L-Isoleucine + 0.375389 L-Leucine + 0.00280616 Siroheme + 0.00280616 Fe2+ + 0.00280616 BIOT + 0.00280616 5-Methyltetrahydrofolate + RNA transcription + 0.00280616 Cu2+ + 0.00280616 FAD + 0.00280616 GSH + 0.0144193 dGTP + 0.00280616 Putrescine + 0.0176236 TTP + 0.00280616 Calomide + 0.00280616 Mg + 0.00280616 Sulfate + DNA replication + 0.120677 L-Tyrosine + 0.219088 L-Glutamate + 0.00280616 Riboflavin + 0.00280616 NAD + 0.50987 Glycine + Protein biosynthesis + 0.00280616 ACP + 35.5403 H2O + 0.00280616 Tetrahydrofolate + 0.285438 L-Lysine + 0.00280616 Ubiquinone-8 + 0.0144193 dCTP + 0.00280616 Pyridoxal phosphate + 0.0311453 phosphatidylethanolamine dioctadecanoyl + 0.0908319 UTP + 0.00280616 Cl- + 0.0176236 dATP + 0.0841036 CTP + 0.211073 L-Threonine + 0.00280616 K+ + 0.0250106 Bactoprenyl diphosphate + 0.00280616 S-Adenosyl-L-methionine + 0.00280616 Heme + 0.0761465 L-Cysteine + 0.200831 L-Aspartate + 0.00280616 Spermidine + 0.200831 L-Asparagine + 0.00280616 Mn2+ + 40.1102 ATP + 0.0250106 Peptidoglycan polymer (n subunits) + 0.00280616 Zn2+ + 0.00280616 2-Demethylmenaquinone 8 + 0.246697 L-Arginine + 0.00280616 NADP + 0.00280616 fe3 + 0.00280616 Menaquinone 8 + 0.154519 L-Phenylalanine + 0.0792636 L-Histidine + 0.127801 L-Methionine + 0.0311453 Stearoylcardiolipin (B. subtilis) + 0.219088 L-Glutamine + 0.0250106 core oligosaccharide lipid A + 0.00280616 CoA + 0.352233 L-Valine + 0.00280616 Ca2+ + 0.179456 L-Serine + 0.00280616 TPP + 0.0472019 L-Tryptophan => 39.9972 Phosphate + 0.0250106 Peptidoglycan polymer (n-1 subunits) + 40 ADP + Biomass + 0.00280616 Dimethylbenzimidazole + 0.00280616 Cobinamide + 0.484604 PPi + 40 H+ + 0.00280616 apo-ACP